Glycine and Serine Metabolism in an organism or community that the file does not name
Subsystem of SRR9220670.asm1 (Gibbons-Lab/2021_microbiome_course_data), a genome-scale metabolic model of an organism or community that the file does not name. It holds 12 reactions and 12 genes.
The model file names no subsystems; reactions are grouped by the subsystem or pathway that their identifiers have in BiGG, VMH, KEGG or MetaCyc, so a group may be only a fragment of its pathway.

1. (S)-alpha-hydroxyglutarate dehydrogenase (AHGDx), EC 1.1.1.272, 1.1.1.399
   (S)-2-Hydroxyglutarate + NAD+ <-> 2-Oxoglutarate + H+ + NADH  (cytosol)
   Genes: k141_31_21

2. Glycerate kinase (GLYCK2), EC 2.7.1.165, 2.7.1.31
   ATP + (R)-Glycerate -> D-Glycerate 2-phosphate + ADP + H+  (cytosol)
   Genes: k141_42_24

3. Homoserine dehydrogenase  NADH   irreversible (HSDxi), EC 1.1.1.3
   L-Aspartate 4-semialdehyde + H+ + NADH -> L-Homoserine + NAD+  (cytosol)
   Genes: k141_67_19

4. Phosphoglycerate dehydrogenase (PGCD), EC 1.1.1.95
   3-Phospho-D-glycerate + NAD+ -> 3-Phosphohydroxypyruvate + H+ + NADH  (cytosol)
   Genes: k141_31_21 or k141_43_51

5. Phosphoserine transaminase (PSERT), EC 2.6.1.52
   3-Phosphohydroxypyruvate + L-Glutamate -> 2-Oxoglutarate + O-Phospho-L-serine  (cytosol)
   Genes: k141_31_20

6. Phosphoserine phosphatase (L-serine) (PSP_L), EC 3.1.3.3
   H2O + O-Phospho-L-serine -> Phosphate + L-Serine  (cytosol)
   Genes: k141_55_17 or k141_70_17 or (k141_61_9 and k141_70_17)

7. Glycine hydroxymethyltransferase, reversible (GHMT2r), EC 2.1.2.1
   L-Serine + 5,6,7,8-Tetrahydrofolate <-> Glycine + H2O + 5,10-Methylenetetrahydrofolate  (cytosol)
   Genes: k141_11_17

8. Glycine C-acetyltransferase (GLYAT), EC 2.3.1.29, 2.3.1.37
   Acetyl-CoA + Glycine <-> L-2-Amino-3-oxobutanoate + CoA  (cytosol)

9. L-serine deaminase (SERD_L), EC 4.3.1.15, 4.3.1.17, 4.3.1.19
   L-Serine -> Ammonium + Pyruvate  (cytosol)
   Genes: k141_52_1

10. Sarcosine oxidase (SARCOX), EC 1.5.3.1
   H2O + O2 + Sarcosine -> Formaldehyde + Glycine + Hydrogen peroxide  (cytosol)
   Genes: k141_37_11

11. D-serine deaminase (SERD_D), EC 4.3.1.18
   D-Serine -> Ammonium + Pyruvate  (cytosol)
   Genes: k141_52_1

12. L-threonine dehydrogenase (THRD), EC 1.1.1.103
   NAD+ + L-Threonine -> L-2-Amino-3-oxobutanoate + H+ + NADH  (cytosol)
   Genes: k141_2_45